Sesquiterpenoid and triterpenoid biosynthesis in Yarrowia lipolytica
Subsystem of v4.1.2 (Halion1/dFBA-Y.lipo), a genome-scale metabolic model of Yarrowia lipolytica. It holds 3 reactions and 2 genes.

1. squalene epoxidase (NAD), EC 1.14.14.17
   H+ + NADH + oxygen + squalene -> (S)-2,3-epoxysqualene + H2O + NAD  (endoplasmic reticulum)
   Genes: YALI0E15730g
   Evidence: PMID 10622712
   Note: Reaction included due to orthology and bidirectional BLAST with S. cerevisiae gene, added by getModelFromHomology

2. squalene epoxidase (NADP), EC 1.14.14.17
   H+ + NADPH + oxygen + squalene -> (S)-2,3-epoxysqualene + H2O + NADP(+)  (endoplasmic reticulum)
   Genes: YALI0E15730g
   Evidence: PMID 10622712
   Note: Reaction included due to orthology and bidirectional BLAST with S. cerevisiae gene, added by getModelFromHomology

3. squalene synthase, EC 2.5.1.21
   2 farnesyl diphosphate + H+ + NADPH -> 2 diphosphate + NADP(+) + squalene  (cytoplasm)
   Genes: YALI0A10076g
   Note: Reaction included due to orthology and bidirectional BLAST with S. cerevisiae gene, added by getModelFromHomology

Genes: YALI0E15730g, YALI0A10076g